One subsystem of BC01_53 (blhansen/GEM_method_review), a genome-scale metabolic model of an organism or community that the file does not name: 5 reactions and 5 genes.
The model file names no subsystems; reactions are grouped by the subsystem or pathway that their identifiers have in BiGG, VMH, KEGG or MetaCyc, so a group may be only a fragment of its pathway.

reaction | equation | compartment | EC | gene rule | PMID
dihydropyrimidinase (5,6-dihydrouracil) | 5,6-dihydrouracil + H2O => N-carbamoyl-beta-alaninate + H+ | cytoplasm | 3.5.2.2 | HGNC:3013 or HGNC:3014 or HGNC:3015 | -
b-ureidopropionase | N-carbamoyl-beta-alaninate + H2O + 2 H+ => beta-alanine + CO2 + ammonium | cytoplasm | 3.5.1.6 | HGNC:16297 | -
dihydrouracil dehydrogenase (NADP) | 5,6-dihydrouracil + NADP(3-) <=> H+ + NADPH(4-) + uracil | cytoplasm | 1.3.1.2 | HGNC:3012 | -
dihydrothymin dehydrogenase (NADP) | 5,6-dihydrothymine + NADP(3-) <=> H+ + NADPH(4-) + thymine | cytoplasm | 1.3.1.2 | HGNC:3012 | -
5,6-Dihydrothymine:NAD+ oxidoreductase Pyrimidine metabolism EC:1.3.1.1 | H+ + NADH(2-) + thymine => 5,6-dihydrothymine + NAD(1-) | mitochondrion | 1.3.1.1 | - | -

Genes: HGNC:3013, HGNC:3014, HGNC:3015, HGNC:3012, HGNC:16297

Subsystem: Pyrimidine catabolism